119 (SBRG/bigg_models): Lipopolysaccharide Biosynthesis / Recycling
Organism: an organism or community that the file does not name
71 reactions and 56 genes.

1. Enterobacterial common antigen transferase (flippase, cytoplasm to periplasm) (ECAtpp)
   Undecaprenyl-diphospho N-acetylglucosamine-N-acetylmannosaminuronate-N-acetamido-4,6-dideoxy-D-galactose [cytosol] -> Undecaprenyl-diphospho N-acetylglucosamine-N-acetylmannosaminuronate-N-acetamido-4,6-dideoxy-D-galactose [periplasm]
   Genes: BWG_3474

2. Enterobacterial common antigen polymerase (periplasm) (ECAP1pp)
   2 Undecaprenyl-diphospho N-acetylglucosamine-N-acetylmannosaminuronate-N-acetamido-4,6-dideoxy-D-galactose -> Undecaprenyl diphosphate + (enterobacterial common antigen)x2 undecaprenyl-diphosphate + H+  (periplasm)
   Genes: BWG_3476 and BWG_3467

3. Enterobacterial common antigen polymerase (periplasm) (ECAP2pp)
   (enterobacterial common antigen)x2 undecaprenyl-diphosphate + Undecaprenyl-diphospho N-acetylglucosamine-N-acetylmannosaminuronate-N-acetamido-4,6-dideoxy-D-galactose -> H+ + (enterobacterial common antigen)x3 undecaprenyl-diphosphate + Undecaprenyl diphosphate  (periplasm)
   Genes: BWG_3476 and BWG_3467

4. Enterobacterial common antigen polymerase (periplasm) (ECAP3pp)
   (enterobacterial common antigen)x3 undecaprenyl-diphosphate + Undecaprenyl-diphospho N-acetylglucosamine-N-acetylmannosaminuronate-N-acetamido-4,6-dideoxy-D-galactose -> Undecaprenyl diphosphate + (enterobacterial common antigen)x4 undecaprenyl-diphosphate + H+  (periplasm)
   Genes: BWG_3476 and BWG_3467

5. Enterobacterial common antigen (x4) O-antigen ligase (periplasm) (ECA4OALpp)
   core oligosaccharide lipid A + (enterobacterial common antigen)x4 undecaprenyl-diphosphate -> Undecaprenyl diphosphate + H+ + (enterobacterial common antigen)x4 core oligosaccharide lipid A  (periplasm)
   Genes: BWG_3313

6. Enterobacterial common antigen (x4) core oligosaccharide lipid A transport via ABC system (periplasm to extracellular) (ECA4COLIPAabctex)
   (enterobacterial common antigen)x4 core oligosaccharide lipid A [periplasm] + H2O [cytosol] + ATP [cytosol] -> ADP [cytosol] + (enterobacterial common antigen)x4 core oligosaccharide lipid A [extracellular] + H+ [cytosol] + Phosphate [cytosol]
   Genes: BWG_2902 and BWG_2903 and BWG_2901 and BWG_3967 and BWG_3968

7. Lipid A core kinase (periplasm) (COLIPAKpp)
   Undecaprenyl diphosphate + core oligosaccharide lipid A -> Undecaprenyl phosphate + core oligosaccharide lipid A diphosphate  (periplasm)
   Genes: BWG_1950

8. Core oligosaccharide lipid A diphosphate transport via ABC system (periplasm to extracellular) (COLIPAPabctex)
   ATP [cytosol] + core oligosaccharide lipid A diphosphate [periplasm] + H2O [cytosol] -> ADP [cytosol] + H+ [cytosol] + Phosphate [cytosol] + core oligosaccharide lipid A diphosphate [extracellular]
   Genes: BWG_2902 and BWG_2903 and BWG_2901 and BWG_3967 and BWG_3968

9. Undecaprenyl phosphate transport (cytoplasm to periplasm) (UDCPPtppi)
   Undecaprenyl phosphate [periplasm] -> Undecaprenyl phosphate [cytosol]

10. Undecaprenyl phosphate-L-Ara4FN transferase (UPLA4FNT)
   uridine 5''-diphospho-{beta}-4-deoxy-4-formamido-L-arabinose + Undecaprenyl phosphate -> undecaprenyl phosphate-4-amino-4-formyl-L-arabinose + UDP  (cytosol)
   Genes: BWG_2027

11. Undecaprenyl phosphate-L-Ara4FN formylase (UPLA4FNF)
   undecaprenyl phosphate-4-amino-4-formyl-L-arabinose + H2O -> Formate + undecaprenyl phosphate-4-amino-4-deoxy-L-arabinose  (cytosol)
   Genes: BWG_2029

12. Transport (cytoplasm to periplasm) (ULA4Ntppi)
   undecaprenyl phosphate-4-amino-4-deoxy-L-arabinose [cytosol] -> undecaprenyl phosphate-4-amino-4-deoxy-L-arabinose [periplasm]
   Genes: BWG_2031 and BWG_2032

13. LA4NTpp
   undecaprenyl phosphate-4-amino-4-deoxy-L-arabinose + core oligosaccharide lipid A -> 4-Amino-4-deoxy-L-arabinose modified core oligosaccharide lipid A + Undecaprenyl phosphate  (periplasm)
   Genes: BWG_2030

14. Arabinose modified core oligosaccharide lipid A transport via ABC system (periplasm to extracellular) (ACOLIPAabctex)
   4-Amino-4-deoxy-L-arabinose modified core oligosaccharide lipid A [periplasm] + H2O [cytosol] + ATP [cytosol] -> ADP [cytosol] + H+ [cytosol] + Phosphate [cytosol] + 4-Amino-4-deoxy-L-arabinose modified core oligosaccharide lipid A [extracellular]
   Genes: BWG_2902 and BWG_2903 and BWG_2901 and BWG_3967 and BWG_3968

15. KDO(2)-lipid IV A transport via ABC system (periplasm to extracellular) (K2L4Aabctex)
   ATP [cytosol] + KDO(2)-lipid IV(A) [periplasm] + H2O [cytosol] -> ADP [cytosol] + Phosphate [cytosol] + KDO(2)-lipid IV(A) [extracellular] + H+ [cytosol]
   Genes: BWG_2902 and BWG_2903 and BWG_2901 and BWG_3967 and BWG_3968

16. 3-deoxy -D-manno-octulosonic -acid 8-phosphate synthase (KDOPS), EC 2.5.1.55
   Phosphoenolpyruvate + H2O + D-Arabinose 5-phosphate -> 3-Deoxy-D-manno-octulosonate 8-phosphate + Phosphate  (cytosol)
   Genes: BWG_1040

17. 3-deoxy-manno-octulosonate-8-phosphatase (KDOPP), EC 3.1.3.45
   H2O + 3-Deoxy-D-manno-octulosonate 8-phosphate -> 3-Deoxy-D-manno-2-octulosonate + Phosphate  (cytosol)
   Genes: BWG_2900

18. 3-deoxy-manno-octulosonate cytidylyltransferase (KDOCT2), EC 2.7.7.38
   3-Deoxy-D-manno-2-octulosonate + CTP -> CMP-3-deoxy-D-manno-octulosonate + Diphosphate  (cytosol)
   Genes: BWG_0770

19. 3-deoxy-D-manno-octulosonic acid transferase (MOAT), EC 2.4.99.12
   CMP-3-deoxy-D-manno-octulosonate + 2,3,2'3'-Tetrakis(beta-hydroxymyristoyl)-D-glucosaminyl-1,6-beta-D-glucosamine 1,4'-bisphosphate -> H+ + CMP + KDO-lipid IV(A)  (cytosol)
   Genes: BWG_3324

20. 3-deoxy-D-manno-octulosonic acid transferase (MOAT2), EC 2.4.99.13
   CMP-3-deoxy-D-manno-octulosonate + KDO-lipid IV(A) -> H+ + KDO(2)-lipid IV(A) + CMP  (cytosol)
   Genes: BWG_3324

21. Endotoxin Synthesis (lauroyl transferase) (EDTXS1), EC 2.3.1.241
   Dodecanoyl-ACP (n-C12:0ACP) + KDO(2)-lipid IV(A) -> acyl carrier protein + KDO(2)-lipid IV(A) with laurate  (cytosol)
   Genes: BWG_0902

22. UDP-N-acetylglucosamine acyltransferase (UAGAAT), EC 2.3.1.129
   UDP-N-acetyl-D-glucosamine + (R)-3-Hydroxytetradecanoyl-[acyl-carrier protein] <-> UDP-3-O-(3-hydroxytetradecanoyl)-N-acetylglucosamine + acyl carrier protein  (cytosol)
   Genes: BWG_0942 and BWG_0173

23. UDP-3-O-acetylglucosamine deacetylase (UHGADA), EC 3.5.1.108
   H2O + UDP-3-O-(3-hydroxytetradecanoyl)-N-acetylglucosamine -> UDP-3-O-(3-hydroxytetradecanoyl)-D-glucosamine + Acetate  (cytosol)
   Genes: BWG_0091

24. UDP-3-O-(3-hydroxymyristoyl)glucosamine acyltransferase (U23GAAT), EC 2.3.1.191
   (R)-3-Hydroxytetradecanoyl-[acyl-carrier protein] + UDP-3-O-(3-hydroxytetradecanoyl)-D-glucosamine -> UDP-2,3-bis(3-hydroxytetradecanoyl)glucosamine + H+ + acyl carrier protein  (cytosol)
   Genes: BWG_0171

25. Lipid A disaccaride synthase (LPADSS), EC 2.4.1.182
   UDP-2,3-bis(3-hydroxytetradecanoyl)glucosamine + 2,3-Bis(3-hydroxytetradecanoyl)-beta-D-glucosaminyl 1-phosphate -> UDP + H+ + Lipid A Disaccharide  (cytosol)
   Genes: BWG_0174

26. Tetraacyldisaccharide 4'kinase (TDSK), EC 2.7.1.130
   Lipid A Disaccharide + ATP -> ADP + H+ + 2,3,2'3'-Tetrakis(beta-hydroxymyristoyl)-D-glucosaminyl-1,6-beta-D-glucosamine 1,4'-bisphosphate  (cytosol)
   Genes: BWG_0767

27. UDP-sugar hydrolase (USHD), EC 3.6.1.54
   UDP-2,3-bis(3-hydroxytetradecanoyl)glucosamine + H2O -> UMP + 2 H+ + 2,3-Bis(3-hydroxytetradecanoyl)-beta-D-glucosaminyl 1-phosphate  (cytosol)
   Genes: BWG_0399

28. Endotoxin Synthesis (myristoyl transferase) (EDTXS2), EC 2.3.1.243
   Myristoyl-ACP (n-C14:0ACP) + KDO(2)-lipid IV(A) with laurate -> acyl carrier protein + KDO(2)-lipid (A)  (cytosol)
   Genes: BWG_1669

29. Heptosyltransferase I (LPS core synthesis) (HEPT1), EC 2.4
   ADP-L-glycero-D-manno-heptose + KDO(2)-lipid (A) -> ADP + H+ + heptosyl-kdo2-lipidA  (cytosol)
   Genes: BWG_3312

30. Heptosyltransferase II (LPS core synthesis) (HEPT2), EC 2
   heptosyl-kdo2-lipidA + ADP-L-glycero-D-manno-heptose -> ADP + heptosyl-heptosyl-kdo2-lipidA + H+  (cytosol)
   Genes: BWG_3311

31. LPS heptose kinase I (LPS core synthesis) (HEPK1)
   heptosyl-heptosyl-kdo2-lipidA + ATP -> ADP + H+ + phospho-heptosyl-heptosyl-kdo2-lipidA  (cytosol)
   Genes: BWG_3321

32. Heptosyltransferase III (LPS core synthesis) (HEPT3)
   ADP-L-glycero-D-manno-heptose + phospho-heptosyl-heptosyl-kdo2-lipidA -> ADP + H+ + heptosyl-phospho-heptosyl-heptosyl-kdo2-lipidA  (cytosol)
   Genes: BWG_3323

33. LPS heptose kinase II (LPS core synthesis) (HEPK2)
   ATP + heptosyl-phospho-heptosyl-heptosyl-kdo2-lipidA -> ADP + H+ + phospho-heptosyl-phospho-heptosyl-heptosyl-kdo2-lipidA  (cytosol)
   Genes: BWG_3316

34. 3-deoxy-D-manno-octulosonic acid transferase III (LPS core biosynthesis) (MOAT3C)
   phospho-heptosyl-phospho-heptosyl-heptosyl-kdo2-lipidA + CMP-3-deoxy-D-manno-octulosonate -> kdo-phospho-heptosyl-phospho-heptosyl-heptosyl-kdo2-lipidA + H+ + CMP  (cytosol)
   Genes: BWG_3315

35. Rhamnosyltransferase I (LPS core biosynthesis) (RHAT1)
   kdo-phospho-heptosyl-phospho-heptosyl-heptosyl-kdo2-lipidA + dTDP-L-rhamnose -> inner core oligosaccharide lipid A (E coli) + H+ + dTDP  (cytosol)
   Genes: BWG_3320

36. Glucosyltransferase I (LPS core synthesis) (GLCTR1)
   UDPglucose + inner core oligosaccharide lipid A (E coli) -> UDP + glucosyl-inner core oligosaccharide lipid A + H+  (cytosol)
   Genes: BWG_3322

37. Galactosyltransferase I (LPS core synthesis) (GALT1)
   UDPglucose + glucosyl-inner core oligosaccharide lipid A -> galactosyl-glucosyl-inner core oligosaccharide lipid A + UDP + H+  (cytosol)
   Genes: BWG_3319

38. Glucosyltransferase II (LPS core synthesis) (GLCTR2)
   galactosyl-glucosyl-inner core oligosaccharide lipid A + UDPglucose -> UDP + H+ + glucosyl-galactosyl-glucosyl-inner core oligosaccharide lipid A  (cytosol)
   Genes: BWG_3318

39. Glucosyltransferase III (LPS core synthesis) (GLCTR3)
   UDPglucose + glucosyl-galactosyl-glucosyl-inner core oligosaccharide lipid A -> UDP + glucosyl-glucosyl-galactosyl-glucosyl-inner core oligosaccharide lipid A + H+  (cytosol)
   Genes: BWG_3317

40. Heptosyltransferase IV (LPS core synthesis) (HEPT4), EC 2.4.1.56
   ADP-L-glycero-D-manno-heptose + glucosyl-glucosyl-galactosyl-glucosyl-inner core oligosaccharide lipid A -> ADP + H+ + core oligosaccharide lipid A  (cytosol)
   Genes: BWG_3314

41. Core oligosaccharide lipid A transport via ABC system (periplasm) (COLIPAabcpp)
   ATP [cytosol] + H2O [cytosol] + core oligosaccharide lipid A [cytosol] -> ADP [cytosol] + core oligosaccharide lipid A [periplasm] + H+ [cytosol] + Phosphate [cytosol]
   Genes: BWG_0766

42. Core oligosaccharide lipid A transport via ABC system (periplasm to extracellular) (COLIPAabctex)
   ATP [cytosol] + core oligosaccharide lipid A [periplasm] + H2O [cytosol] -> ADP [cytosol] + core oligosaccharide lipid A [extracellular] + Phosphate [cytosol] + H+ [cytosol]
   Genes: BWG_2902 and BWG_2903 and BWG_2901 and BWG_3967 and BWG_3968

43. Core oligosaccharide lipid A:hexadecanoate transferase (n-C16:0) (extracellular membrane) (LIPAHT2ex)
   H+ + core oligosaccharide lipid A + Hexadecanoate (n-C16:0) -> H2O + hepta-acylated core oligosaccharide lipid A (E. coli)  (extracellular)
   Genes: BWG_0495

44. O16 anitgen (x4) ligase (periplasm) (O16A4Lpp)
   core oligosaccharide lipid A + (O16 antigen)x4 undecaprenyl diphosphate -> H+ + (O16 antigen)x4 core oligosaccharide lipid A + Undecaprenyl diphosphate  (periplasm)
   Genes: BWG_3313

45. O16 antigen (x4) core oligosaccharide lipid A transport via ABC system (periplasm to extracellular) (O16A4COLIPAabctex)
   ATP [cytosol] + H2O [cytosol] + (O16 antigen)x4 core oligosaccharide lipid A [periplasm] -> (O16 antigen)x4 core oligosaccharide lipid A [extracellular] + ADP [cytosol] + H+ [cytosol] + Phosphate [cytosol]
   Genes: BWG_2902 and BWG_2903 and BWG_2901 and BWG_3967 and BWG_3968

46. Lipid A transport via ABC system (periplasm) (LIPAabcpp)
   ATP [cytosol] + H2O [cytosol] + KDO(2)-lipid (A) [cytosol] -> ADP [cytosol] + Phosphate [cytosol] + KDO(2)-lipid (A) [periplasm] + H+ [cytosol]
   Genes: BWG_0766

47. Lipid A transport via ABC system (periplasm to extracellular) (LIPAabctex)
   ATP [cytosol] + KDO(2)-lipid (A) [periplasm] + H2O [cytosol] -> ADP [cytosol] + KDO(2)-lipid (A) [extracellular] + H+ [cytosol] + Phosphate [cytosol]
   Genes: BWG_2902 and BWG_2903 and BWG_2901 and BWG_3967 and BWG_3968

48. Lipid A:hexadecanoate transferase (n-C16:0) (extracellular membrane) (LIPAHTex)
   H+ + KDO(2)-lipid (A) + Hexadecanoate (n-C16:0) -> hepta-acylated KDO(2)-lipid (A) + H2O  (extracellular)
   Genes: BWG_0495

49. Phosphoethanolamine transferase (c-C16:1) (PETNT161pp)
   KDO(2)-lipid (A) + phosphatidylethanolamine (dihexadec-9enoyl, n-C16:1) -> phosphoethanolamine KDO(2)-lipid (A) + 1,2-Diacyl-sn-glycerol (dihexadec-9-enoyl, n-C16:1)  (periplasm)
   Genes: BWG_3234

50. Phosphoethanolamine lipid A transport via ABC system (periplasm to extracellular) (ENLIPAabctex)
   ATP [cytosol] + H2O [cytosol] + phosphoethanolamine KDO(2)-lipid (A) [periplasm] -> ADP [cytosol] + H+ [cytosol] + Phosphate [cytosol] + phosphoethanolamine KDO(2)-lipid (A) [extracellular]
   Genes: BWG_2902 and BWG_2903 and BWG_2901 and BWG_3967 and BWG_3968

51. Phosphoethanolamine transferase (c-C16:1) (PETNT181pp)
   phosphatidylethanolamine (dioctadec-11-enoyl, n-C18:1) + KDO(2)-lipid (A) -> 1,2-Diacyl-sn-glycerol (dioctadec-11-enoyl, n-C18:1) + phosphoethanolamine KDO(2)-lipid (A)  (periplasm)
   Genes: BWG_3234

52. Endotoxin Synthesis (palmitoleoyl ACP) (EDTXS3)
   cis-hexadec-9-enoyl-[acyl-carrier protein] (n-C16:1) + KDO(2)-lipid IV(A) -> acyl carrier protein + KDO(2)-lipid IV(A) with palmitoleoyl  (cytosol)
   Genes: BWG_2146

53. Endotoxin Synthesis (myristoyl transferase) (EDTXS4)
   Myristoyl-ACP (n-C14:0ACP) + KDO(2)-lipid IV(A) with palmitoleoyl -> cold adapted KDO(2)-lipid (A) + acyl carrier protein  (cytosol)
   Genes: BWG_1669

54. Lipid (cold) A transport via ABC system (periplasm) (LIPACabcpp)
   cold adapted KDO(2)-lipid (A) [cytosol] + H2O [cytosol] + ATP [cytosol] -> cold adapted KDO(2)-lipid (A) [periplasm] + Phosphate [cytosol] + H+ [cytosol] + ADP [cytosol]
   Genes: BWG_0766

55. Cold lipid A transport via ABC system (periplasm to extracellular) (CLIPAabctex)
   ATP [cytosol] + cold adapted KDO(2)-lipid (A) [periplasm] + H2O [cytosol] -> ADP [cytosol] + H+ [cytosol] + Phosphate [cytosol] + cold adapted KDO(2)-lipid (A) [extracellular]
   Genes: BWG_2902 and BWG_2903 and BWG_2901 and BWG_3967 and BWG_3968

56. Rhamanosyl-N-acetylglucosamyl-undecaprenyl diphosphate O-acetyltransferase (LPS O16 antigen biosynthesis) (O16AT)
   rhamanosyl-N-acetylglucosamyl-undecaprenyl diphosphate + Acetyl-CoA -> CoA + O-acetyl-rhamanosyl-N-acetylglucosamyl-undecaprenyl diphosphate  (cytosol)
   Genes: wbbJ

57. Glucosyltransferase I (LPS O16 antigen biosynthesis) (O16GLCT1)
   O-acetyl-rhamanosyl-N-acetylglucosamyl-undecaprenyl diphosphate + UDPglucose -> UDP + H+ + glucosyl-O-acetyl-rhamanosyl-N-acetylglucosamyl-undecaprenyl diphosphate  (cytosol)
   Genes: BWG_1822

58. Galactofuranosyltransferase (LPS O16 antigen biosynthesis) (O16GALFT)
   glucosyl-O-acetyl-rhamanosyl-N-acetylglucosamyl-undecaprenyl diphosphate + UDP-D-galacto-1,4-furanose -> UDP + galactofuranosyl-glucosyl-O-acetyl-rhamanosyl-N-acetylglucosamyl-undecaprenyl diphosphate + H+  (cytosol)
   Genes: BWG_1824

59. Glucosyltransferase II (LPS O16 antigen biosynthesis) (O16GLCT2)
   UDPglucose + galactofuranosyl-glucosyl-O-acetyl-rhamanosyl-N-acetylglucosamyl-undecaprenyl diphosphate -> UDP + H+ + O16 antigen undecaprenyl diphosphate  (cytosol)

60. O16 antigen (flippase, cytoplasm to periplasm) (O16AUNDtpp)
   O16 antigen undecaprenyl diphosphate [cytosol] -> O16 antigen undecaprenyl diphosphate [periplasm]
   Genes: BWG_1827

61. O16 antigen polymerase (periplasm) (O16AP1pp)
   2 O16 antigen undecaprenyl diphosphate -> Undecaprenyl diphosphate + (O16 antigen)x2 undecaprenyl diphosphate + H+  (periplasm)
   Genes: BWG_1825 and BWG_1818

62. O16 antigen polymerase (periplasm) (O16AP2pp)
   (O16 antigen)x2 undecaprenyl diphosphate + O16 antigen undecaprenyl diphosphate -> H+ + Undecaprenyl diphosphate + (O16 antigen)x3 undecaprenyl diphosphate  (periplasm)
   Genes: BWG_1825 and BWG_1818

63. O16 antigen polymerase (periplasm) (O16AP3pp)
   (O16 antigen)x3 undecaprenyl diphosphate + O16 antigen undecaprenyl diphosphate -> (O16 antigen)x4 undecaprenyl diphosphate + H+ + Undecaprenyl diphosphate  (periplasm)
   Genes: BWG_1825 and BWG_1818

64. Sedoheptulose 7-phosphate isomerase (S7PI), EC 5.3.1.28
   Sedoheptulose 7-phosphate -> D-Glycero-D-manno-heptose 7-phosphate  (cytosol)
   Genes: BWG_0208

65. D-glycero-D-manno-heptose 7-phosphate kinase (GMHEPK)
   ATP + D-Glycero-D-manno-heptose 7-phosphate -> D-Glycero-D-manno-heptose 1,7-bisphosphate + ADP + H+  (cytosol)
   Genes: BWG_2763

66. D-glycero-D-manno-heptose 1,7-bisphosphate phosphatase (GMHEPPA)
   H2O + D-Glycero-D-manno-heptose 1,7-bisphosphate -> Phosphate + D-Glycero-D-manno-heptose 1-phosphate  (cytosol)
   Genes: BWG_0193

67. D-glycero-D-manno-hepose 1-phosphate adenyltransferase (GMHEPAT), EC 2.7.7.70
   ATP + H+ + D-Glycero-D-manno-heptose 1-phosphate -> ADP-D-glycero-D-manno-heptose + Diphosphate  (cytosol)
   Genes: BWG_2763

68. ADP-D-glycero-D-manno-heptose epimerase (AGMHE), EC 5.1.3.20
   ADP-D-glycero-D-manno-heptose -> ADP-L-glycero-D-manno-heptose  (cytosol)
   Genes: BWG_3310

69. UDP-glucuronate C-4'' decarboxylase (UDPGDC), EC 1.1.1.305
   NAD+ + UDP-D-glucuronate -> NADH + UDP-4-keto-pyranose + CO2  (cytosol)
   Genes: BWG_2028

70. UDP-4''-ketopentose:UDP-4-amino-4-deoxy-L-arabinose aminotransferase (UDPKAAT), EC 2.6.1.87
   L-Glutamate + UDP-4-keto-pyranose <-> 2-Oxoglutarate + uridine 5''-diphospho-{beta}-4-deoxy-4-amino-L-arabinose  (cytosol)
   Genes: BWG_2026

71. UDP-L-Ara4N formyltransferase (ULA4NFT), EC 2.1.2.13
   10-Formyltetrahydrofolate + uridine 5''-diphospho-{beta}-4-deoxy-4-amino-L-arabinose -> uridine 5''-diphospho-{beta}-4-deoxy-4-formamido-L-arabinose + 5,6,7,8-Tetrahydrofolate + H+  (cytosol)
   Genes: BWG_2028

Genes: BWG_2902, BWG_2903, BWG_2901, BWG_3967, BWG_3968, BWG_3310, BWG_1950, BWG_0766, BWG_3313, BWG_3476, BWG_3467, BWG_3474, BWG_0902, BWG_1669, BWG_2146, BWG_3319, BWG_3322, BWG_3318, BWG_3317, BWG_2763, BWG_0193, BWG_3321, BWG_3316, BWG_3312, BWG_3311, BWG_3323, BWG_3314, BWG_0770, BWG_2900, BWG_1040, BWG_2030, BWG_0495, BWG_0174, BWG_3324, BWG_3315, BWG_1825, BWG_1818, wbbJ, BWG_1827, BWG_1824, BWG_1822, BWG_3234, BWG_3320, BWG_0208, BWG_0767, BWG_0171, BWG_0942, BWG_0173, BWG_2028, BWG_2026, BWG_0091, BWG_2031, BWG_2032, BWG_2029, BWG_2027, BWG_0399